SRR9220540.asm1 (Gibbons-Lab/2021_microbiome_course_data): Alternate Carbon, Levulinate Metabolism
Organism: an organism or community that the file does not name
7 reactions and 2 genes.
The model file names no subsystems; reactions are grouped by the subsystem or pathway that their identifiers have in BiGG, VMH, KEGG or MetaCyc, so a group may be only a fragment of its pathway.

- 4 Oxopentanoate + ATP + CoA => 4 Oxopentanoyl CoA + AMP + Diphosphate in the cytosol. Levulinate CoA ligase, encoded by k141_204_6.
- 4 Oxopentanoyl CoA + H+ + NADH => 4 Hydroxypentanoyl CoA + NAD+ in the cytosol. 4 Oxopentanoyl CoA 4 dehydrogenase (NAD), encoded by k141_459_22.
- 4 Hydroxypentanoyl CoA + ATP => 4 Phosphooxypentanoyl CoA + ADP + H+ in the cytosol. 4 Hydroxypentanoyl CoA kinase, no gene assigned.
- 4 Phosphooxypentanoyl CoA => 3 Pentenoyl CoA + Phosphate in the cytosol. 4 (Phosphooxy pentanoyl CoA mutase, no gene assigned.
- 3 Pentenoyl CoA <=> 2 Pentenoyl CoA in the cytosol. 4 (Phosphooxy pentanoyl CoA mutase, no gene assigned.
- 2 Pentenoyl CoA + H2O => 3-Hydroxypentoyl-CoA in the cytosol. 4 (Phosphooxy pentanoyl CoA mutase, no gene assigned.
- 4 Oxopentanoyl CoA + H+ + NADPH => 4 Hydroxypentanoyl CoA + NADP+ in the cytosol. 4 Oxopentanoyl CoA 4 dehydrogenase (NADP), encoded by k141_459_22.

Genes: k141_459_22, k141_204_6